Pentose phosphate pathway in an organism or community that the file does not name
Subsystem of BIN_10 (joshamilton/Hamilton_acI_2017), a genome-scale metabolic model of an organism or community that the file does not name. It holds 6 reactions and 7 genes.
The model file names no subsystems; reactions are grouped by the subsystem or pathway that their identifiers have in BiGG, VMH, KEGG or MetaCyc, so a group may be only a fragment of its pathway.

1. 2-Deoxy-D-ribose-5-phosphate acetaldehyde-lyase, EC 4.1.2.4
   deoxyribose-5-phosphate <-> Acetaldehyde + Glyceraldehyde3-phosphate  (cytosol)
   Genes: BIN_10_CDS_1628

2. Sedoheptulose-7-phosphate:D-glyceraldehyde-3-phosphate, EC 2.2.1.1
   Glyceraldehyde3-phosphate + Sedoheptulose7-phosphate <-> ribose-5-phosphate + D-Xylulose5-phosphate  (cytosol)
   Genes: BIN_10_CDS_1523

3. ATP:D-ribose-5-phosphate pyrophosphotransferase, EC 2.7.6.1
   ribose-5-phosphate <-> PRPP  (cytosol)
   Genes: BIN_10_CDS_1664

4. D-Ribose-5-phosphate ketol-isomerase, EC 5.3.1.6
   ribose-5-phosphate <-> D-Ribulose5-phosphate  (cytosol)
   Genes: BIN_10_CDS_1578 or BIN_10_CDS_1953

5. D-Ribulose-5-phosphate 3-epimerase, EC 5.1.3.1
   D-Ribulose5-phosphate <-> D-Xylulose5-phosphate  (cytosol)
   Genes: BIN_10_CDS_2162

6. Sedoheptulose-7-phosphate:D-glyceraldehyde-3-phosphate, EC 2.2.1.2
   Glyceraldehyde3-phosphate + Sedoheptulose7-phosphate <-> D-fructose-6-phosphate + D-Erythrose4-phosphate  (cytosol)
   Genes: BIN_10_CDS_1522

Genes: BIN_10_CDS_1523, BIN_10_CDS_1522, BIN_10_CDS_2162, BIN_10_CDS_1664, BIN_10_CDS_1578, BIN_10_CDS_1953, BIN_10_CDS_1628